EMBL GEMs Sellimonas intestinalis BR72: Citric Acid Cycle
Organism: Sellimonas intestinalis BR72
9 reactions and 7 genes.
The model file names no subsystems; reactions are grouped by the subsystem or pathway that their identifiers have in BiGG, VMH, KEGG or MetaCyc, so a group may be only a fragment of its pathway.

1. Oxoglutarate dehydrogenase (dihydrolipoamide S-succinyltransferase) (AKGDb), EC 2.3.1.61
   CoA + S Succinyldihydrolipoamide => Succinyl-CoA + Dihydrolipoamide  (cytosol)

2. Succinyl-CoA synthetase (ADP-forming) (SUCOAS), EC 6.2.1.5
   ATP + CoA + Succinate <=> ADP + Phosphate + Succinyl-CoA  (cytosol)

3. Fumarase (FUM), EC 4.2.1.2
   Fumarate + H2O <=> L-Malate  (cytosol)
   Genes: ACI3DL_RS14400 and ACI3DL_RS14405

4. Malate dehydrogenase (MDH), EC 1.1.1.37
   L-Malate + NAD+ <=> H+ + NADH + Oxaloacetate  (cytosol)
   Genes: ACI3DL_RS13235

5. Citrate synthase (CS), EC 2.3.3.3
   Acetyl-CoA + H2O + Oxaloacetate => Citrate + CoA + H+  (cytosol)
   Genes: ACI3DL_RS14650 or ACI3DL_RS05345

6. Aconitase (ACONT), EC 4.2.1.3
   Citrate <=> Isocitrate  (cytosol)
   Genes: ACI3DL_RS14790

7. Aconitase (half-reaction B, Isocitrate hydro-lyase) (ACONTb), EC 4.2.1.3
   Cis-Aconitate + H2O <=> Isocitrate  (cytosol)
   Genes: ACI3DL_RS14790

8. Isocitrate dehydrogenase (NADP) (ICDHyr), EC 1.1.1.42
   Isocitrate + NADP+ <=> 2-Oxoglutarate + CO2 + NADPH  (cytosol)
   Genes: ACI3DL_RS05355

9. Aconitase (half-reaction A, Citrate hydro-lyase) (ACONTa), EC 4.2.1.3
   Citrate <=> Cis-Aconitate + H2O  (cytosol)
   Genes: ACI3DL_RS14790

Genes: ACI3DL_RS14790, ACI3DL_RS14650, ACI3DL_RS05345, ACI3DL_RS14400, ACI3DL_RS14405, ACI3DL_RS05355, ACI3DL_RS13235